Pentose and glucuronate interconversions in an organism or community that the file does not name
Subsystem of Automatically generated from KEGG database (eljungqvist/eciGEL), a genome-scale metabolic model of an organism or community that the file does not name. It holds 12 reactions and 7 genes.

1. ATP:L-xylulose 5-phosphotransferase (R01901), EC 2.7.1.53
   ATP + L-Xylulose + 0.0374517 prot_AKU25366.1 -> ADP + H+ + L-Xylulose 5-phosphate  (cytosol)
   Genes: IB49_01370
   Note: Included by getKEGGModelForOrganism (using HMMs)

2. D-Xylonate hydro-lyase (R02429), EC 4.2.1.82
   D-Xylonate + 2.96717 prot_AKU25466.1 -> H2O + 2-Dehydro-3-deoxy-D-xylonate  (cytosol)
   Genes: IB49_02040
   Note: Included by getKEGGModelForOrganism (using HMMs)

3. 2-dehydro-3-deoxy-D-pentonate glycolaldehyde-lyase (pyruvate-forming) (R01782), EC 4.1.2.28
   2-Dehydro-3-deoxy-D-xylonate + 1.79914 prot_AKU25403.1 -> Pyruvate + Glycolaldehyde  (cytosol)
   Genes: IB49_01615
   Note: Included by getKEGGModelForOrganism (using HMMs)

4. 2-dehydro-3-deoxy-D-pentonate glycolaldehyde-lyase (pyruvate-forming) (reversible) (R01782_REV), EC 4.1.2.28
   Pyruvate + Glycolaldehyde + 0.0243285 prot_AKU25403.1 -> 2-Dehydro-3-deoxy-D-xylonate  (cytosol)
   Genes: IB49_01615
   Note: Included by getKEGGModelForOrganism (using HMMs)

5. D-xylose:NADP+ 1-oxidoreductase (R01430), EC 1.1.1.179
   NADP+ + D-Xylose + 1.90036 prot_AKU25369.1 -> NADPH + H+ + D-Xylonolactone  (cytosol)
   Genes: IB49_01385
   Note: Included by getKEGGModelForOrganism (using HMMs)

6. D-xylose aldose-ketose-isomerase (R01432), EC 5.3.1.5
   D-Xylose + 0.07858 prot_AKU25367.1 -> D-Xylulose  (cytosol)
   Genes: IB49_01375
   Note: Included by getKEGGModelForOrganism (using HMMs)

7. D-xylose aldose-ketose-isomerase (reversible) (R01432_REV), EC 5.3.1.5
   D-Xylulose + 3.65595 prot_AKU25367.1 -> D-Xylose  (cytosol)
   Genes: IB49_01375
   Note: Included by getKEGGModelForOrganism (using HMMs)

8. ATP:D-xylulose 5-phosphotransferase (R01639), EC 2.7.1.17
   ATP + D-Xylulose + 0.068103 prot_AKU25366.1 -> ADP + H+ + D-Xylulose 5-phosphate  (cytosol)
   Genes: IB49_01370
   Note: Included by getKEGGModelForOrganism (using HMMs)

9. D-Ribitol-5-phosphate:NADP+ 2-oxidoreductase (R01525), EC 1.1.1.137, 1.1.1.405
   NADP+ + D-Ribitol 5-phosphate + 1.82666 prot_AKU26827.1 -> NADPH + H+ + D-Ribulose 5-phosphate  (cytosol)
   Genes: IB49_10690
   Note: Included by getKEGGModelForOrganism (using HMMs)

10. D-Ribitol-5-phosphate:NADP+ 2-oxidoreductase (reversible) (R01525_REV), EC 1.1.1.137, 1.1.1.405
   NADPH + H+ + D-Ribulose 5-phosphate + 2.99902 prot_AKU26827.1 -> NADP+ + D-Ribitol 5-phosphate  (cytosol)
   Genes: IB49_10690
   Note: Included by getKEGGModelForOrganism (using HMMs)

11. 2-Dehydro-3-deoxy-D-gluconate:NAD+ 5-oxidoreductase (R01542), EC 1.1.1.125, 1.1.1.127
   NAD+ + 2-Dehydro-3-deoxy-D-gluconate + 16.2291 prot_AKU27996.1 -> NADH + H+ + (4S)-4,6-Dihydroxy-2,5-dioxohexanoate  (cytosol)
   Genes: IB49_18420
   Note: Included by getKEGGModelForOrganism (using HMMs)

12. 2-Dehydro-3-deoxy-D-gluconate:NAD+ 5-oxidoreductase (reversible) (R01542_REV), EC 1.1.1.125, 1.1.1.127
   NADH + H+ + (4S)-4,6-Dihydroxy-2,5-dioxohexanoate + 0.0105711 prot_AKU27996.1 -> NAD+ + 2-Dehydro-3-deoxy-D-gluconate  (cytosol)
   Genes: IB49_18420
   Note: Included by getKEGGModelForOrganism (using HMMs)